# Cardiolipin Biosynthesis CL(18:2(9Z,12Z)/20:4(5Z,8Z,11Z,14Z)/22:5(4Z,7Z,10Z,13Z,16Z)/22:6(4Z,7Z,10Z,13Z,16Z,19Z)) (SMP0658299)

Organism: Rattus norvegicus
Category: Metabolite Pathway / Metabolic

## Summary
Cardiolipin (CL) is an important component of the inner mitochondrial membrane where it constitutes about 20% of the total lipid composition. It is essential for the optimal function of numerous enzymes that are involved in mitochondrial energy metabolism (Wikipedia). Cardiolipin biosynthesis occurs mainly in the mitochondria, but there also exists an alternative synthesis route for CDP-diacylglycerol that takes place in the endoplasmic reticulum. This second route may supplement this pathway. All membrane-localized enzymes are coloured dark green in the image. First, dihydroxyacetone phosphate (or glycerone phosphate) from glycolysis is used by the cytosolic enzyme glycerol-3-phosphate dehydrogenase [NAD(+)] to synthesize sn-glycerol 3-phosphate. Second, the mitochondrial outer membrane enzyme glycerol-3-phosphate acyltransferase esterifies an acyl-group to the sn-1 position of sn-glycerol 3-phosphate to form 1-acyl-sn-glycerol 3-phosphate (lysophosphatidic acid or LPA). Third, the enzyme 1-acyl-sn-glycerol-3-phosphate acyltransferase converts LPA into phosphatidic acid (PA or 1,2-diacyl-sn-glycerol 3-phosphate) by esterifying an acyl-group to the sn-2 position of the glycerol backbone. PA is then transferred to the inner mitochondrial membrane to continue cardiolipin synthesis. Fourth, magnesium-dependent phosphatidate cytidylyltransferase catalyzes the conversion of PA into CDP-diacylglycerol. Fifth, CDP-diacylglycerol--glycerol-3-phosphate 3-phosphatidyltransferase synthesizes phosphatidylglycerophosphate (PGP). Sixth, phosphatidylglycerophosphatase and protein-tyrosine phosphatase dephosphorylates PGP to form phosphatidylglycerol (PG). Last, cardiolipin synthase catalyzes the synthesis of cardiolipin by transferring a phosphatidyl group from a second CDP-diacylglycerol to PG. It requires a divalent metal cation cofactor.

## References
PMID 15057822, PMID 22673903, PMID 15489334, PMID 15632090